# De Novo Triacylglycerol Biosynthesis TG(22:5(7Z,10Z,13Z,16Z,19Z)/20:3(5Z,8Z,11Z)/22:5(7Z,10Z,13Z,16Z,19Z)) (SMP0026103, PW026978)

Organism: Homo sapiens
Category: Metabolic

## Summary
A triglyceride (TG, triacylglycerol, TAG, or triacylglyceride) is an ester derived from glycerol and three fatty acids. Triglycerides are the main constituents of body fat in humans and other animals, as well as vegetable fat. They are also present in the blood to enable the bidirectional transference of adipose fat and blood glucose from the liver, and are a major component of human skin oils. (Wikipedia) De novo biosynthesis of triglycerides is also known as the phosphatidic acid pathway, and it is mainly associated with the liver and adipose tissue. All membrane-localized enzymes are coloured dark green in the image. First, dihydroxyacetone phosphate (or glycerone phosphate) from glycolysis is used by the cytosolic enzyme glycerol-3-phosphate dehydrogenase [NAD(+)] to synthesize sn-glycerol 3-phosphate. Second, the mitochondrial outer membrane enzyme glycerol-3-phosphate acyltransferase esterifies an acyl-group to the sn-1 position of sn-glycerol 3-phosphate to form 1-acyl-sn-glycerol 3-phosphate (lysophosphatidic acid or LPA). The next three steps are localized to the endoplasmic reticulum membrane. The enzyme 1-acyl-sn-glycerol-3-phosphate acyltransferase converts LPA into phosphatidic acid (1,2-diacyl-sn-glycerol 3-phosphate) by esterifying an acyl-group to the sn-2 position of the glycerol backbone. Next, magnesium-dependent phosphatidate phosphatase catalyzes the conversion of phosphatidic acid into diacylglycerol. Last, the enzyme diacylglycerol O-acyltransferase synthesizes triacylglycerol from diacylglycerol and a fatty acyl-CoA.

## Proteins
Glycerol-3-phosphate acyltransferase 1, mitochondrial (GPAM, Q9HCL2); Glycerol-3-phosphate dehydrogenase [NAD(+)], cytoplasmic (GPD1, P21695); 1-acyl-sn-glycerol-3-phosphate acyltransferase alpha (AGPAT1, Q99943); Diacylglycerol O-acyltransferase 1 (DGAT1, O75907); Phosphatidate phosphatase LPIN1 (LPIN1, Q14693)

## Metabolites
Clupanodonoyl-CoA; Coenzyme A; DG(22:5(7Z,10Z,13Z,16Z,19Z)/20:3(5Z,8Z,11Z)/0:0); Dihydroxyacetone phosphate; Glycerol 3-phosphate; Hydrogen Ion; LPA(22:5(7Z,10Z,13Z,16Z,19Z)/0:0); Meadoyl-CoA; NAD; NADH; PA(22:5(7Z,10Z,13Z,16Z,19Z)/20:3(5Z,8Z,11Z)); Phosphate; TG(22:5(7Z,10Z,13Z,16Z,19Z)/20:3(5Z,8Z,11Z)/22:5(7Z,10Z,13Z,16Z,19Z)); Water

## Reactions and transport
1. NADH + Dihydroxyacetone phosphate + Hydrogen Ion => NAD + Glycerol 3-phosphate; enzyme: Glycerol-3-phosphate dehydrogenase [NAD(+)], cytoplasmic (GPD1)
2. Clupanodonoyl-CoA + Glycerol 3-phosphate => Coenzyme A + LPA(22:5(7Z,10Z,13Z,16Z,19Z)/0:0); enzyme: Glycerol-3-phosphate acyltransferase 1, mitochondrial (GPAM)
3. LPA(22:5(7Z,10Z,13Z,16Z,19Z)/0:0) + Meadoyl-CoA => Coenzyme A + PA(22:5(7Z,10Z,13Z,16Z,19Z)/20:3(5Z,8Z,11Z)); enzyme: 1-acyl-sn-glycerol-3-phosphate acyltransferase alpha (AGPAT1)
4. Water + PA(22:5(7Z,10Z,13Z,16Z,19Z)/20:3(5Z,8Z,11Z)) => DG(22:5(7Z,10Z,13Z,16Z,19Z)/20:3(5Z,8Z,11Z)/0:0) + Phosphate; enzyme: Phosphatidate phosphatase LPIN1 (LPIN1)
5. Clupanodonoyl-CoA + DG(22:5(7Z,10Z,13Z,16Z,19Z)/20:3(5Z,8Z,11Z)/0:0) => Coenzyme A + TG(22:5(7Z,10Z,13Z,16Z,19Z)/20:3(5Z,8Z,11Z)/22:5(7Z,10Z,13Z,16Z,19Z)); enzyme: Diacylglycerol O-acyltransferase 1 (DGAT1)

## Linked pathways
Glycolysis via Dihydroxyacetone phosphate

## References
PMID 18238778, PMID 21873652, PMID 16214399, PMID 8944226, PMID 24549054, PMID 7772607, PMID 14702039, PMID 17974005